Glycerophospholipid metabolism - Brucella suis bv. 2 PT09143
KEGG pathway bsup00564
Organism: Brucella suis bv. 2 PT09143 (Prokaryotes > Bacteria > Alphaproteobacteria > Brucella)
Derived from the reference map by orthology, which does not show that the pathway is active here.
Class: Metabolism > Lipid metabolism

## Phosphatidylcholine (PC) biosynthesis, PE => PC (module M00091, complete in this genome)
Step 1: Phosphatidylethanolamine => Phosphatidyl-N-methylethanolamine. S-Adenosyl-L-methionine + Phosphatidylethanolamine <=> S-Adenosyl-L-homocysteine + Phosphatidyl-N-methylethanolamine (R02056, EC 2.1.1.17). Catalysed by phosphatidylethanolamine/phosphatidyl-N-methylethanolamine N-methyltransferase: BSPT1_I1942.
Step 2: Phosphatidyl-N-methylethanolamine => Phosphatidyl-N-dimethylethanolamine. S-Adenosyl-L-methionine + Phosphatidyl-N-methylethanolamine <=> S-Adenosyl-L-homocysteine + Phosphatidyl-N-dimethylethanolamine (R03424, EC 2.1.1.71). Catalysed by phosphatidylethanolamine/phosphatidyl-N-methylethanolamine N-methyltransferase: BSPT1_I1942.
Step 3: Phosphatidyl-N-dimethylethanolamine => Phosphatidylcholine. S-Adenosyl-L-methionine + Phosphatidyl-N-dimethylethanolamine <=> S-Adenosyl-L-homocysteine + Phosphatidylcholine (R01320, EC 2.1.1.71). Catalysed by phosphatidylethanolamine/phosphatidyl-N-methylethanolamine N-methyltransferase: BSPT1_I1942.

## Phosphatidylethanolamine (PE) biosynthesis, PA => PS => PE (module M00093, complete in this genome)
Step 1: Phosphatidate => CDP-diacylglycerol. CTP + Phosphatidate <=> Diphosphate + CDP-diacylglycerol (R01799, EC 2.7.7.41). Catalysed by phosphatidate cytidylyltransferase: cdsA (BSPT1_I0553).
Step 2: CDP-diacylglycerol => Phosphatidylserine. CDP-diacylglycerol + L-Serine <=> CMP + Phosphatidylserine (R01800, EC 2.7.8.8). Catalysed by CDP-diacylglycerol---serine O-phosphatidyltransferase: pssA (BSPT1_I1270).
Step 3: Phosphatidylserine => Phosphatidylethanolamine. Phosphatidylserine <=> Phosphatidylethanolamine + CO2 (R02055, EC 4.1.1.65). Catalysed by phosphatidylserine decarboxylase: BSPT1_I1271.

## Further reactions
1,2-Diacyl-sn-glycerol => Phosphatidate. ATP + 1,2-Diacyl-sn-glycerol <=> ADP + Phosphatidate (R02240, EC 2.7.1.107). Catalysed by diacylglycerol kinase (ATP): dgkA (BSPT1_I0701).
sn-Glycerol 3-phosphate <=> Glycerone phosphate. sn-Glycerol 3-phosphate + NAD+ <=> Glycerone phosphate + NADH + H+ (R00842, EC 1.1.1.94). Catalysed by glycerol-3-phosphate dehydrogenase (NAD(P)+): BSPT1_I1706.
1-Acyl-sn-glycerol 3-phosphate => Phosphatidate. Phosphatidate + CoA <=> 1-Acyl-sn-glycerol 3-phosphate + Acyl-CoA (R02241, EC 2.3.1.51). Catalysed by 1-acyl-sn-glycerol-3-phosphate acyltransferase: BSPT1_I1813.
sn-Glycerol 3-phosphate <=> Glycerone phosphate. sn-Glycerol 3-phosphate + NADP+ <=> Glycerone phosphate + NADPH + H+ (R00844, EC 1.1.1.94). Catalysed by glycerol-3-phosphate dehydrogenase (NAD(P)+): BSPT1_I1706.
sn-Glycerol 3-phosphate <=> Glycerone phosphate. sn-Glycerol 3-phosphate + FAD <=> Glycerone phosphate + FADH2 (R00848, EC 1.1.5.3). Catalysed by glycerol-3-phosphate dehydrogenase: glpD (BSPT1_I0199).
sn-Glycerol 3-phosphate => 1-Acyl-sn-glycerol 3-phosphate. Acyl phosphate + sn-Glycerol 3-phosphate <=> 1-Acyl-sn-glycerol 3-phosphate + Orthophosphate (R12241, EC 2.3.1.275). Catalysed by acyl phosphate:glycerol-3-phosphate acyltransferase: BSPT1_II0556.
CDP-diacylglycerol + Phosphatidylglycerol => Cardiolipin. Phosphatidylglycerol + CDP-diacylglycerol <=> Cardiolipin + CMP (R02030, EC 2.7.8.41). Catalysed by cardiolipin synthase (CMP-forming): BSPT1_I1022.
Phosphatidylglycerol => Cardiolipin. 2 Phosphatidylglycerol <=> Cardiolipin + Glycerol (R07390, EC 2.7.8.-). Catalysed by cardiolipin synthase A/B: BSPT1_II1011.
CDP-diacylglycerol => Phosphatidylcholine. CDP-diacylglycerol + Choline <=> CMP + Phosphatidylcholine (R05794, EC 2.7.8.24). Catalysed by phosphatidylcholine synthase: BSPT1_II0525.

## Other genes on the map
BSPT1_II0016: Lysophospholipase L2 [K01048; EC 3.1.1.5]

## Modules complete in this genome
Phosphatidylcholine (PC) biosynthesis, PE => PC (M00091)
Phosphatidylethanolamine (PE) biosynthesis, PA => PS => PE (M00093)
